One subsystem of Nostoc-punctiforme (paromita98/RECONSTRUCTION-OF-GENOME-SCALE-METABOLIC-MODEL), a genome-scale metabolic model of Nostoc punctiforme: 25 reactions and 5 genes.

1. (S)-malate:NAD+ oxidoreductase, EC 1.1.1.37
   NAD + L-Malate ⇌ H+ + NADH + Oxaloacetate  (cytosol)
   Genes: NC_010628_1_4950646_4949783
   KEGG R00342; MetaNetX MNXR101439

2. (S)-malate hydro-lyase (fumarate-forming), EC 4.2.1.2
   L-Malate ⇌ H2O + Fumarate  (cytosol)
   Genes: NC_010628_1_3176410_3177783
   KEGG R01082; MetaNetX MNXR99705

3. fumarate reductase, EC 1.3.5.1
   Fumarate + Menaquinol 8 → Succinate + Menaquinone 8  (cytosol)
   Genes: NC_010628_1_3432224_3430503

4. Succinate:CoA ligase (ADP-forming), EC 6.2.1.5
   ATP + CoA + Succinate ⇌ Phosphate + ADP + Succinyl-CoA  (cytosol)
   KEGG R00405; MetaNetX MNXR104635

5. fumarate reductase complex (i.e. FRD, involved in anaerobic respiration, repressed in aerobic respiration), EC 1.3.5.1
   Succinate + Ubiquinone-8 → Fumarate + Ubiquinol-8  (cytosol)
   Genes: NC_010628_1_3432224_3430503

6. fumarate reductase, EC 1.3.5.1
   Fumarate + 2-Demethylmenaquinol 8 → Succinate + 2-Demethylmenaquinone 8  (cytosol)
   Genes: NC_010628_1_3432224_3430503

7. Succinic dehydrogenase, EC 1.3.5.1
   Succinate + Ubiquinone-6 → Fumarate + Ubiquinol-6  (cytosol)
   Genes: NC_010628_1_3432224_3430503

8. succinate dehydrogenase (menaquinol 7:0 proton), EC 1.3.5.1
   Fumarate [cytosol] + mql7 [extracellular space] ⇌ Succinate [cytosol] + Menaquinone 7 [extracellular space]
   Genes: NC_010628_1_3432224_3430503

9. succinate dehydrogenase (methylmenaquinol 7: 0proton), EC 1.3.5.1
   Fumarate [cytosol] + methymenaquinol 7 [extracellular space] → Succinate [cytosol] + methylmenaquinone 7 [extracellular space]
   Genes: NC_010628_1_3432224_3430503

10. citrate hydroxymutase, EC 4.2.1.3, 4.2.1.4
   Citrate ⇌ Isocitrate  (cytosol)
   Genes: NC_010628_1_2352457_2355111
   KEGG R01324; MetaNetX MNXR95384

11. Isocitrate:NADP+ oxidoreductase (decarboxylating), EC 1.1.1.42
   NADP + Isocitrate → CO2 + 2-Oxoglutarate + NADPH  (cytosol)
   Genes: NC_010628_1_6765260_6763857
   KEGG R00267; MetaNetX MNXR100781

12. Isocitrate:NADP+ oxidoreductase (decarboxylating), EC 1.1.1.42
   NADP + Isocitrate ⇌ H+ + NADPH + Oxalosuccinate  (cytosol)
   Genes: NC_010628_1_6765260_6763857
   KEGG R01899; MetaNetX MNXR105340

13. oxalosuccinate carboxy-lyase (2-oxoglutarate-forming), EC 1.1.1.42
   H+ + Oxalosuccinate → CO2 + 2-Oxoglutarate  (cytosol)
   Genes: NC_010628_1_6765260_6763857
   KEGG R00268; MetaNetX MNXR105305

14. Isocitrate:NADP+ oxidoreductase, EC 1.1.1.42
   NADP + D-threo-Isocitric acid ⇌ H+ + NADPH + Oxalosuccinate  (cytosol)
   Genes: NC_010628_1_6765260_6763857

15. Isocitrate:NADP+ oxidoreductase, EC 1.1.1.42
   NADP + D-erythro-Isocitric acid ⇌ H+ + NADPH + Oxalosuccinate  (cytosol)
   Genes: NC_010628_1_6765260_6763857

16. isocitrate hydro-lyase (cis-aconitate-forming), EC 4.2.1.3, 4.2.1.4
   Isocitrate ⇌ H2O + cis-Aconitate  (cytosol)
   Genes: NC_010628_1_2352457_2355111
   KEGG R01900; MetaNetX MNXR95387

17. citrate hydro-lyase (cis-aconitate-forming), EC 4.2.1.3, 4.2.1.4
   Citrate ⇌ H2O + cis-Aconitate  (cytosol)
   Genes: NC_010628_1_2352457_2355111
   KEGG R01325; MetaNetX MNXR95386

18. isocitrate hydro-lyase (cis-aconitate-forming), EC 4.2.1.3, 4.2.1.4
   D-threo-Isocitric acid ⇌ H2O + cis-Aconitate  (cytosol)
   Genes: NC_010628_1_2352457_2355111

19. isocitrate hydro-lyase (cis-aconitate-forming), EC 4.2.1.3, 4.2.1.4
   D-erythro-Isocitric acid ⇌ H2O + cis-Aconitate  (cytosol)
   Genes: NC_010628_1_2352457_2355111

20. Itaconate:CoA ligase (ADP-forming), EC 6.2.1.5
   H+ + ATP + CoA + Itaconate ⇌ Phosphate + ADP + Itaconyl-CoA  (cytosol)
   KEGG R02404; MetaNetX MNXR100884

21. pyruvate ferredoxin oxidoreductase, EC 1.2.7.1
   H+ + CO2 + Acetyl-CoA + 2 Reducedferredoxin ⇌ Pyruvate + CoA + 2 Oxidizedferredoxin  (cytosol)

22. citrate hydroxymutase, EC 4.2.1.3, 4.2.1.4
   Citrate ⇌ D-threo-Isocitric acid  (cytosol)
   Genes: NC_010628_1_2352457_2355111

23. Isocitrate:NADP+ oxidoreductase (decarboxylating), EC 1.1.1.42
   NADP + D-threo-Isocitric acid → CO2 + 2-Oxoglutarate + NADPH  (cytosol)
   Genes: NC_010628_1_6765260_6763857

24. citrate hydroxymutase, EC 4.2.1.3, 4.2.1.4
   Citrate ⇌ D-erythro-Isocitric acid  (cytosol)
   Genes: NC_010628_1_2352457_2355111

25. Isocitrate:NADP+ oxidoreductase (decarboxylating), EC 1.1.1.42
   NADP + D-erythro-Isocitric acid → CO2 + 2-Oxoglutarate + NADPH  (cytosol)
   Genes: NC_010628_1_6765260_6763857

Genes: NC_010628_1_6765260_6763857, NC_010628_1_4950646_4949783, NC_010628_1_3176410_3177783, NC_010628_1_2352457_2355111, NC_010628_1_3432224_3430503

Subsystem: reductive TCA cycle I